One subsystem of 1341656.4 (emmamglass/PATHGENN), a genome-scale metabolic model of Francisella tularensis subsp. tularensis str. SCHU S4 substr. NR-28534: 15 reactions and 17 genes.
The model file names no subsystems; reactions are grouped by the subsystem or pathway that their identifiers have in BiGG, VMH, KEGG or MetaCyc, so a group may be only a fragment of its pathway.
Gene identifiers with a prefix, such as ftu:FTT_0079, appear to be sequence matches in KEGG and can belong to other species.

reaction | equation | compartment | EC | gene rule | PMID
N-Acetylmuramate 6-Phosphate Hydro-Lyase (N-Acetyl-D-Glucosamine 6-Phosphate Forming) | 2-acetamido-3-O-[(1R)-1-carboxylatoethyl]-2-deoxy-6-O-phosphonato-beta-D-glucopyranose + H2O ⇌ D-Lactate + N-Acetyl-D-glucosamine 6-phosphate | cytosol | 4.2.1.126 | ftu:FTT_1494c | -
N-Acetyl-D-glucosamine-6-phosphate amidohydrolase | H2O + N-Acetyl-D-glucosamine 6-phosphate ⇌ Acetate + D-Glucosamine phosphate | cytosol | 3.5.1.25 | ftu:FTT_1168c | -
Phosphoglucosamine Mutase | D-Glucosamine phosphate ⇌ D-Glucosamine1-phosphate | cytosol | 5.4.2.10 | ftu:FTT_0079 | -
Glucosamine-1-Phosphate N-Acetyltransferase | D-Glucosamine1-phosphate + Acetyl-CoA → CoA + H+ + N-Acetyl-D-glucosamine1-phosphate | cytosol | 2.3.1.157 | ftu:FTT_0387 | -
Udp-N-Acetylglucosamine Diphosphorylase | N-Acetyl-D-glucosamine1-phosphate + UTP ⇌ PPi + UDP-N-acetylglucosamine | cytosol | 2.7.7.23 | ftu:FTT_0387 | -
UDP-N-acetyl-D-glucosamine 4-epimerase | UDP-N-acetylglucosamine ⇌ UDP-N-acetyl-D-galactosamine | cytosol | 5.1.3.2, 5.1.3.7 | ftu:FTT_1459c | -
rxn04703 | 2 NAD + UDP-N-acetyl-D-galactosamine + H2O ⇌ UDP-N-acetyl-D-galactosaminuronic acid + 2 NADH + 3 H+ | cytosol | 1.1.1.- | ftu:FTT_1460c | -
Phosphoenolpyruvate:Udp-N-Acetyl-D-Glucosamine 1-Carboxyvinyl-Transferase | Phosphoenolpyruvate + UDP-N-acetylglucosamine → UDP-N-acetylglucosamine enolpyruvate + Phosphate | cytosol | 2.5.1.7 | ftq:RO31_1525 or ftr:NE061598_09685 | -
UDP-N-acetylmuramate:NADP+ oxidoreductase | UDP-MurNAc + NADP ⇌ NADPH + H+ + UDP-N-acetylglucosamine enolpyruvate | cytosol | 1.1.1.158, 1.3.1.98 | ftu:FTT_1304c | -
UDP-N-acetylmuramate:NADP+ oxidoreductase | UDP-MurNAc + NAD ⇌ NADH + H+ + UDP-N-acetylglucosamine enolpyruvate | cytosol | 1.1.1.158, 1.3.1.98 | ftu:FTT_1304c | -
Udp-N-Acetylglucosamine Hydro-Lyase (Inverting; Udp-2-Acetamido-2,6-Dideoxy-Beta-L-Arabino-Hexos-4-Ulose-Forming) | UDP-N-acetylglucosamine → UDP-2-acetamido-2,6-dideoxy-beta-L-arabino-4-hexulose + H2O | cytosol | 4.2.1.115 | gah:GAH_01467 | -
chitobiose N-acetylglucosaminohydrolase | Chitobiose + H2O ⇌ 2 N-Acetyl-beta-D-glucosamine | cytosol | 3.2.1.52 | ftu:FTT_0928c or ftq:RO31_1840 or frt:F7308_1204 or ark:D6B99_12610 | -
CDP-4-dehydro-3,6-dideoxy-D-glucose:NAD+ 3-oxydoreductase | CDP-4-dehydro-3,6-dideoxy-D-glucose + H2O + NAD ⇌ CDP-4-dehydro-6-deoxy-D-glucose + NADH + H+ | cytosol | 1.17.1.1 | atx:GCD22_00340 | -
CDP-4-dehydro-3,6-dideoxy-D-glucose:NADP+ 3-oxydoreductase | H2O + NADP + CDP-4-dehydro-3,6-dideoxy-D-glucose ⇌ NADPH + H+ + CDP-4-dehydro-6-deoxy-D-glucose | cytosol | 1.17.1.1 | atx:GCD22_00340 | -
Udp-4-Deoxy-4-Formamido-L-Arabinose:Undecaprenyl-Phosphate 4-Deoxy-4-Formamido-L-Arabinosyltransferase | Undecaprenylphosphate + UDP-L-Ara4FN + H+ ⇌ Undecaprenyl phosphate alpha-L-Ara4FN + UDP | cytosol | 2.4.2.-, 2.7.8.30 | splb:SFPGR_28630 or dbr:Deba_2097 | -

Genes: ftu:FTT_1494c, ftu:FTT_1460c, ftu:FTT_1459c, ftq:RO31_1525, ftr:NE061598_09685, ftu:FTT_0928c, ftq:RO31_1840, frt:F7308_1204, ark:D6B99_12610, atx:GCD22_00340, splb:SFPGR_28630, dbr:Deba_2097, gah:GAH_01467, ftu:FTT_1168c, ftu:FTT_1304c, ftu:FTT_0387, ftu:FTT_0079

Subsystem: Amino sugar and nucleotide sugar metabolism